Alanine, aspartate and glutamate metabolism in Sporobacter termitidis
Subsystem of 44749.0 (lanl/friendlyNets), a genome-scale metabolic model of Sporobacter termitidis. It holds 18 reactions and 25 genes.
The model file names no subsystems; reactions are grouped by the subsystem or pathway that their identifiers have in BiGG, VMH, KEGG or MetaCyc, so a group may be only a fragment of its pathway.

- H2O + 2 ATP + CO2 + NH3 => Carbamoylphosphate + 2 ADP + Phosphate + 3 H+ in the cytosol. Carbon-dioxide:ammonia ligase (ADP-forming,carbamate-phosphorylating) (EC 6.3.4.16, 6.3.4.16-), encoded by SHH79129.1.
- H2O + NAD + L-Alanine <=> NADH + NH3 + Pyruvate + H+ in the cytosol. L-Alanine:NAD+ oxidoreductase (deaminating) (EC 1.4.1.1), encoded by SHI21317.1.
- O2 + H2O + L-Aspartate => H2O2 + NH3 + Oxaloacetate in the cytosol. L-Aspartic acid:oxygen oxidoreductase (deaminating) (EC 1.4.3.16, 1.4.3.2), encoded by SHH47908.1.
- 2-Oxoglutarate + L-Aspartate <=> L-Glutamate + Oxaloacetate in the cytosol. L-Aspartate:2-oxoglutarate aminotransferase (EC 2.6.1.1), encoded by SHH92248.1 or SHH92248.1 or SHH95184.1 or SHH53478.1 or SHH74157.1.
- L-Glutamine + D-fructose-6-phosphate <=> D-Glucosamine phosphate + L-Glutamate in the cytosol. L-glutamine:D-fructose-6-phosphate isomerase (deaminating) (EC 2.6.1.16), encoded by SHI10707.1 or SHH53981.1.
- H2O + NAD + L-Glutamate <=> NADH + NH3 + 2-Oxoglutarate + H+ in the cytosol. L-Glutamate:NAD+ oxidoreductase (deaminating) (EC 1.4.1.2, 1.4.1.3, 1.4.1.4), encoded by SHH98197.1.
- GABA + 2-Oxoglutarate <=> 4-Oxobutanoate + L-Glutamate in the cytosol. 4-Aminobutanoate:2-oxoglutarate aminotransferase (EC 2.6.1.19), encoded by SHH98179.1.
- ATP + NH3 + L-Glutamate => ADP + Phosphate + L-Glutamine + H+ in the cytosol. L-Glutamate:ammonia ligase (ADP-forming) (EC 6.3.1.2), encoded by SHI07706.1 or SHH79153.1.
- L-Glutamine + H2O + ATP + L-Aspartate => L-Asparagine + PPi + AMP + L-Glutamate + 2 H+ in the cytosol. L-aspartate:L-glutamine amido-ligase (AMP-forming) (EC 6.3.5.4), encoded by SHH78114.1.
- H2O + NADP + L-Glutamate <=> NADPH + NH3 + 2-Oxoglutarate + H+ in the cytosol. L-Glutamate:NADP+ oxidoreductase (deaminating) (EC 1.4.1.3, 1.4.1.4), encoded by SHH98197.1 or SHI19911.1 or SHH65458.1 or SHI19916.1.
- NADP + 2 L-Glutamate <=> NADPH + 2-Oxoglutarate + L-Glutamine + H+ in the cytosol. L-Glutamate:NADP+ oxidoreductase (transaminating) (EC 1.4.1.13), encoded by SHI19916.1 and (SHI19911.1 or SHH65458.1).
- H2O + L-Glutamine => NH3 + L-Glutamate in the cytosol. L-Glutamine amidohydrolase (EC 3.5.1.2, 3.5.1.38, 6.3.5.4), encoded by SHI06131.1 or SHI21579.1 or SHI06146.1.
- L-Glutamine + 6-O-phosphonato-beta-D-fructofuranose => L-Glutamate + D-Glucosamine phosphate in the cytosol. L-glutamine:D-fructose-6-phosphate isomerase (deaminating) (EC 2.6.1.16), no gene assigned.
- H2O + L-Asparagine => NH3 + L-Aspartate in the cytosol. L-Asparagine amidohydrolase (EC 3.5.1.1, 3.5.1.38), encoded by SHI12478.1.
- L-Aspartate <=> D-Aspartate in the cytosol. aspartate racemase (EC 5.1.1.13), encoded by SHH83964.1.
- ATP + L-Aspartate + Citrulline => PPi + AMP + 2 H+ + L-Argininosuccinate in the cytosol. L-Citrulline:L-aspartate ligase (AMP-forming) (EC 6.3.4.5), encoded by SHI05948.1.
- L-Argininosuccinate <=> L-Arginine + Fumarate in the cytosol. 2-(Nomega-L-arginino)succinate arginine-lyase (fumarate-forming) (EC 4.3.2.1), encoded by SHI05929.1.
- L-Aspartate <=> NH3 + Fumarate in the cytosol. L-Aspartate ammonia-lyase (EC 3.5.1.38, 4.3.1.1), encoded by SHI09886.1.